One subsystem of bin34_IDBA_re-assembly_contigs.fa_assembly.RAST.mdl (vicru93/Community-scale-metabolic-modelling-in-AD), a genome-scale metabolic model of an organism or community that the file does not name: 21 reactions and 48 genes.
The model file names no subsystems; reactions are grouped by the subsystem or pathway that their identifiers have in BiGG, VMH, KEGG or MetaCyc, so a group may be only a fragment of its pathway.

- 2 H2O + ATP + N-Methylhydantoin → ADP + Phosphate + 2 H+ + N-Carbamoylsarcosine in the cytosol. N-Methylimidazolidine-2,4-dione amidohydrolase (ATP-hydrolysing) (EC 3.5.2.14), encoded by (bin34_IDBA_re-assembly_contigs.fa_assembly.RAST.CDS.1006_mRNA and bin34_IDBA_re-assembly_contigs.fa_assembly.RAST.CDS.2015_mRNA and bin34_IDBA_re-assembly_contigs.fa_assembly.RAST.CDS.2015 and bin34_IDBA_re-assembly_contigs.fa_assembly.RAST.CDS.1006) or (bin34_IDBA_re-assembly_contigs.fa_assembly.RAST.CDS.1007 and bin34_IDBA_re-assembly_contigs.fa_assembly.RAST.CDS.1007_mRNA).
- 2-Oxoglutarate + N-Acetylornithine ⇌ L-Glutamate + 2-Acetamido-5-oxopentanoate in the cytosol. N2-Acetyl-L-ornithine:2-oxoglutarate aminotransferase (EC 2.6.1.11), encoded by bin34_IDBA_re-assembly_contigs.fa_assembly.RAST.CDS.547_mRNA and bin34_IDBA_re-assembly_contigs.fa_assembly.RAST.CDS.547.
- ATP + L-Glutamate → ADP + L-Glutamyl 5-phosphate in the cytosol. ATP:L-glutamate 5-phosphotransferase (EC 2.7.2.11), encoded by bin34_IDBA_re-assembly_contigs.fa_assembly.RAST.CDS.924.
- NADPH + H+ + L-Glutamyl 5-phosphate → NADP + Phosphate + L-Glutamate5-semialdehyde in the cytosol. L-glutamate-5-semialdehyde:NADP+ 5-oxidoreductase (phosphorylating) (EC 1.2.1.41), encoded by bin34_IDBA_re-assembly_contigs.fa_assembly.RAST.CDS.921_mRNA and bin34_IDBA_re-assembly_contigs.fa_assembly.RAST.CDS.921.
- H2O + NAD + L-Glutamate5-semialdehyde → NADH + L-Glutamate + 2 H+ in the cytosol. L-Glutamate 5-semialdehyde:NAD+ oxidoreductase (EC 1.5.1.12, 1.2.1.88), encoded by bin34_IDBA_re-assembly_contigs.fa_assembly.RAST.CDS.670.
- Acetyl-CoA + L-Glutamate → CoA + H+ + N-Acetyl-L-glutamate in the cytosol. Acetyl-CoA:L-glutamate N-acetyltransferase (EC 2.3.1.1), encoded by (bin34_IDBA_re-assembly_contigs.fa_assembly.RAST.CDS.545 and bin34_IDBA_re-assembly_contigs.fa_assembly.RAST.CDS.1984) or (bin34_IDBA_re-assembly_contigs.fa_assembly.RAST.CDS.146_mRNA and bin34_IDBA_re-assembly_contigs.fa_assembly.RAST.CDS.146).
- L-Glutamate + N-Acetylornithine ⇌ Ornithine + N-Acetyl-L-glutamate in the cytosol. N2-Acetyl-L-ornithine:L-glutamate N-acetyltransferase (EC 2.3.1.35), encoded by bin34_IDBA_re-assembly_contigs.fa_assembly.RAST.CDS.545 and bin34_IDBA_re-assembly_contigs.fa_assembly.RAST.CDS.1984.
- Ornithine → NH3 + L-Proline in the cytosol. L-ornithine ammonia-lyase (cyclizing; L-proline-forming) (EC 4.3.1.12), encoded by bin34_IDBA_re-assembly_contigs.fa_assembly.RAST.CDS.970_mRNA and bin34_IDBA_re-assembly_contigs.fa_assembly.RAST.CDS.970.
- FAD + L-Proline ⇌ FADH2 + 1-Pyrroline-5-carboxylate in the cytosol. Proline dehydrogenase (EC 1.5.99.8), encoded by bin34_IDBA_re-assembly_contigs.fa_assembly.RAST.CDS.670.
- NADP + L-Proline ⇌ NADPH + 2 H+ + 1-Pyrroline-5-carboxylate in the cytosol. L-Proline:NADP+ 5-oxidoreductase (EC 1.5.1.2), encoded by bin34_IDBA_re-assembly_contigs.fa_assembly.RAST.CDS.535_mRNA and bin34_IDBA_re-assembly_contigs.fa_assembly.RAST.CDS.535.
- NAD + L-Proline ⇌ NADH + 2 H+ + 1-Pyrroline-5-carboxylate in the cytosol. L-Proline:NAD+ 5-oxidoreductase (EC 1.5.1.2), encoded by bin34_IDBA_re-assembly_contigs.fa_assembly.RAST.CDS.535_mRNA and bin34_IDBA_re-assembly_contigs.fa_assembly.RAST.CDS.535.
- Ornithine + Carbamoylphosphate → Phosphate + H+ + Citrulline in the cytosol. Carbamoyl-phosphate:L-ornithine carbamoyltransferase (EC 2.1.3.3), encoded by bin34_IDBA_re-assembly_contigs.fa_assembly.RAST.CDS.548 and bin34_IDBA_re-assembly_contigs.fa_assembly.RAST.CDS.548_mRNA.
- Ornithine + H+ → CO2 + Putrescine in the cytosol. L-ornithine carboxy-lyase (putrescine-forming) (EC 4.1.1.17), no gene assigned.
- ATP + N-Acetyl-L-glutamate ⇌ ADP + n-acetylglutamyl-phosphate in the cytosol. ATP:N-acetyl-L-glutamate 5-phosphotransferase (EC 2.7.2.8), encoded by bin34_IDBA_re-assembly_contigs.fa_assembly.RAST.CDS.546_mRNA and bin34_IDBA_re-assembly_contigs.fa_assembly.RAST.CDS.546.
- NADPH + H+ + n-acetylglutamyl-phosphate → NADP + Phosphate + 2-Acetamido-5-oxopentanoate in the cytosol. N-acetyl-L-glutamate-5-semialdehyde:NADP+ 5-oxidoreductase (phosphrylating) (EC 1.2.1.38), encoded by bin34_IDBA_re-assembly_contigs.fa_assembly.RAST.CDS.1960 and bin34_IDBA_re-assembly_contigs.fa_assembly.RAST.CDS.1960_mRNA and bin34_IDBA_re-assembly_contigs.fa_assembly.RAST.CDS.544 and bin34_IDBA_re-assembly_contigs.fa_assembly.RAST.CDS.1983 and bin34_IDBA_re-assembly_contigs.fa_assembly.RAST.CDS.544_mRNA and bin34_IDBA_re-assembly_contigs.fa_assembly.RAST.CDS.1983_mRNA.
- L-Glutamate5-semialdehyde → H2O + H+ + 1-Pyrroline-5-carboxylate in the cytosol. L-glutamate 5-semialdehyde dehydratase (spontaneous), no gene assigned.
- H2O + 4-Guanidinobutanamide → NH3 + 4-Guanidinobutanoate in the cytosol. 4-Guanidinobutanamide amidohydrolase (EC 3.5.1.4), encoded by bin34_IDBA_re-assembly_contigs.fa_assembly.RAST.CDS.306 and bin34_IDBA_re-assembly_contigs.fa_assembly.RAST.CDS.1896 and bin34_IDBA_re-assembly_contigs.fa_assembly.RAST.CDS.1896_mRNA and bin34_IDBA_re-assembly_contigs.fa_assembly.RAST.CDS.306_mRNA.
- H2O + L-Arginine → Ornithine + Urea in the cytosol. L-Arginine amidinohydrolase (EC 3.5.3.1), encoded by bin34_IDBA_re-assembly_contigs.fa_assembly.RAST.CDS.1119_mRNA and bin34_IDBA_re-assembly_contigs.fa_assembly.RAST.CDS.1119 and bin34_IDBA_re-assembly_contigs.fa_assembly.RAST.CDS.1675 and bin34_IDBA_re-assembly_contigs.fa_assembly.RAST.CDS.1675_mRNA.
- H2O + NADP + 4-Aminobutanal → NADPH + 2 H+ + GABA in the cytosol. 4-Aminobutyraldehyde:NAD+ oxidoreductase (EC 1.2.1.3), encoded by bin34_IDBA_re-assembly_contigs.fa_assembly.RAST.CDS.2063_mRNA and bin34_IDBA_re-assembly_contigs.fa_assembly.RAST.CDS.309_mRNA and bin34_IDBA_re-assembly_contigs.fa_assembly.RAST.CDS.2063 and bin34_IDBA_re-assembly_contigs.fa_assembly.RAST.CDS.1463_mRNA and bin34_IDBA_re-assembly_contigs.fa_assembly.RAST.CDS.1901 and bin34_IDBA_re-assembly_contigs.fa_assembly.RAST.CDS.31 and bin34_IDBA_re-assembly_contigs.fa_assembly.RAST.CDS.309 and bin34_IDBA_re-assembly_contigs.fa_assembly.RAST.CDS.31_mRNA and bin34_IDBA_re-assembly_contigs.fa_assembly.RAST.CDS.1463 and bin34_IDBA_re-assembly_contigs.fa_assembly.RAST.CDS.1901_mRNA.
- H2O + NAD + 4-Aminobutanal → NADH + 2 H+ + GABA in the cytosol. 4-aminobutanal:NAD+ 1-oxidoreductase (EC 1.2.1.3, 1.2.1.19, 1.2.1.-), encoded by bin34_IDBA_re-assembly_contigs.fa_assembly.RAST.CDS.2063_mRNA and bin34_IDBA_re-assembly_contigs.fa_assembly.RAST.CDS.309_mRNA and bin34_IDBA_re-assembly_contigs.fa_assembly.RAST.CDS.2063 and bin34_IDBA_re-assembly_contigs.fa_assembly.RAST.CDS.1463_mRNA and bin34_IDBA_re-assembly_contigs.fa_assembly.RAST.CDS.1901 and bin34_IDBA_re-assembly_contigs.fa_assembly.RAST.CDS.31 and bin34_IDBA_re-assembly_contigs.fa_assembly.RAST.CDS.309 and bin34_IDBA_re-assembly_contigs.fa_assembly.RAST.CDS.31_mRNA and bin34_IDBA_re-assembly_contigs.fa_assembly.RAST.CDS.1463 and bin34_IDBA_re-assembly_contigs.fa_assembly.RAST.CDS.1901_mRNA.
- Phosphocreatine → Phosphate + Creatinine in the cytosol. rxn05129, no gene assigned.

Genes: bin34_IDBA_re-assembly_contigs.fa_assembly.RAST.CDS.924, bin34_IDBA_re-assembly_contigs.fa_assembly.RAST.CDS.545, bin34_IDBA_re-assembly_contigs.fa_assembly.RAST.CDS.1984, bin34_IDBA_re-assembly_contigs.fa_assembly.RAST.CDS.146_mRNA, bin34_IDBA_re-assembly_contigs.fa_assembly.RAST.CDS.146, bin34_IDBA_re-assembly_contigs.fa_assembly.RAST.CDS.1006_mRNA, bin34_IDBA_re-assembly_contigs.fa_assembly.RAST.CDS.2015_mRNA, bin34_IDBA_re-assembly_contigs.fa_assembly.RAST.CDS.2015, bin34_IDBA_re-assembly_contigs.fa_assembly.RAST.CDS.1006, bin34_IDBA_re-assembly_contigs.fa_assembly.RAST.CDS.1007, bin34_IDBA_re-assembly_contigs.fa_assembly.RAST.CDS.1007_mRNA, bin34_IDBA_re-assembly_contigs.fa_assembly.RAST.CDS.970_mRNA, bin34_IDBA_re-assembly_contigs.fa_assembly.RAST.CDS.970, bin34_IDBA_re-assembly_contigs.fa_assembly.RAST.CDS.670, bin34_IDBA_re-assembly_contigs.fa_assembly.RAST.CDS.547_mRNA, bin34_IDBA_re-assembly_contigs.fa_assembly.RAST.CDS.547, bin34_IDBA_re-assembly_contigs.fa_assembly.RAST.CDS.306, bin34_IDBA_re-assembly_contigs.fa_assembly.RAST.CDS.1896, bin34_IDBA_re-assembly_contigs.fa_assembly.RAST.CDS.1896_mRNA, bin34_IDBA_re-assembly_contigs.fa_assembly.RAST.CDS.306_mRNA, bin34_IDBA_re-assembly_contigs.fa_assembly.RAST.CDS.546_mRNA, bin34_IDBA_re-assembly_contigs.fa_assembly.RAST.CDS.546, bin34_IDBA_re-assembly_contigs.fa_assembly.RAST.CDS.1119_mRNA, bin34_IDBA_re-assembly_contigs.fa_assembly.RAST.CDS.1119, bin34_IDBA_re-assembly_contigs.fa_assembly.RAST.CDS.1675, bin34_IDBA_re-assembly_contigs.fa_assembly.RAST.CDS.1675_mRNA, bin34_IDBA_re-assembly_contigs.fa_assembly.RAST.CDS.535_mRNA, bin34_IDBA_re-assembly_contigs.fa_assembly.RAST.CDS.535, bin34_IDBA_re-assembly_contigs.fa_assembly.RAST.CDS.2063_mRNA, bin34_IDBA_re-assembly_contigs.fa_assembly.RAST.CDS.309_mRNA, bin34_IDBA_re-assembly_contigs.fa_assembly.RAST.CDS.2063, bin34_IDBA_re-assembly_contigs.fa_assembly.RAST.CDS.1463_mRNA, bin34_IDBA_re-assembly_contigs.fa_assembly.RAST.CDS.1901, bin34_IDBA_re-assembly_contigs.fa_assembly.RAST.CDS.31, bin34_IDBA_re-assembly_contigs.fa_assembly.RAST.CDS.309, bin34_IDBA_re-assembly_contigs.fa_assembly.RAST.CDS.31_mRNA, bin34_IDBA_re-assembly_contigs.fa_assembly.RAST.CDS.1463, bin34_IDBA_re-assembly_contigs.fa_assembly.RAST.CDS.1901_mRNA, bin34_IDBA_re-assembly_contigs.fa_assembly.RAST.CDS.921_mRNA, bin34_IDBA_re-assembly_contigs.fa_assembly.RAST.CDS.921, bin34_IDBA_re-assembly_contigs.fa_assembly.RAST.CDS.1960, bin34_IDBA_re-assembly_contigs.fa_assembly.RAST.CDS.1960_mRNA, bin34_IDBA_re-assembly_contigs.fa_assembly.RAST.CDS.544, bin34_IDBA_re-assembly_contigs.fa_assembly.RAST.CDS.1983, bin34_IDBA_re-assembly_contigs.fa_assembly.RAST.CDS.544_mRNA, bin34_IDBA_re-assembly_contigs.fa_assembly.RAST.CDS.1983_mRNA, bin34_IDBA_re-assembly_contigs.fa_assembly.RAST.CDS.548, bin34_IDBA_re-assembly_contigs.fa_assembly.RAST.CDS.548_mRNA

Subsystem: Arginine and proline metabolism